One subsystem of GCF_902652195.1 (pascalaldo/bigg_models_data), a genome-scale metabolic model of an organism or community that the file does not name: 9 reactions and 9 genes.
The model file names no subsystems; reactions are grouped by the subsystem or pathway that their identifiers have in BiGG, VMH, KEGG or MetaCyc, so a group may be only a fragment of its pathway.

1. Arabinose reductase, EC 1.1.1.2, 1.1.1.21
   L-Arabinose + H+ + NADPH ⇌ L Arabinitol + NADP+  (cytosol)
   Genes: CLOINNGCF_902652195_02660

2. Beta glucosidase  cellobiose, EC 3.2.1.21, 3.2.1.74
   Cellobiose + H2O → 2 D-Glucose  (extracellular space)
   Genes: CLOINNGCF_902652195_02580 or CLOINNGCF_902652195_11390

3. Beta glucosidase  methyl alpha D glucoside, EC 3.2.1.21
   H2O + Alpha Methyl D glucoside → D-Glucose + Methanol  (extracellular space)
   Genes: CLOINNGCF_902652195_02580

4. Beta glucosidase, EC 3.2.1.21
   H2O + Beta Methylglucoside → D-Glucose + Methanol  (extracellular space)
   Genes: CLOINNGCF_902652195_02580

5. Glyoxalate carboligase, EC 4.1.1.47
   2 Glyoxylate + H+ → 2 Hydroxy 3 oxopropanoate + CO2  (cytosol)

6. 2 hydroxy 3 oxopropionate reductase  NAD, EC 1.1.1.60
   (R)-Glycerate + NAD+ ⇌ 2 Hydroxy 3 oxopropanoate + H+ + NADH  (cytosol)
   Genes: CLOINNGCF_902652195_06685

7. Inositol catabolic reactions  lumped
   2-Inosose + ATP → ADP + Dihydroxyacetone phosphate + 2 H+ + Malonate semialdehyde  (cytosol)
   Genes: CLOINNGCF_902652195_20245

8. B phosphoglucomutase, EC 5.4.2.6
   Beta D glucose 6 phosphate ⇌ Beta D Glucose 1 phosphate  (cytosol)
   Genes: CLOINNGCF_902652195_01300

9. Salicin 6 phosphate glucohydrolase, EC 3.2.1.86
   H2O + Salicin 6-phosphate → 2 Hydroxymethyl phenol + D-Glucose 6-phosphate  (cytosol)
   Genes: CLOINNGCF_902652195_01690 or CLOINNGCF_902652195_08015 or CLOINNGCF_902652195_15865 or (CLOINNGCF_902652195_01690 and CLOINNGCF_902652195_08015)

Subsystem: Carbohydrates and related molecules